Inorganic Ion Transport and Metabolism in an organism or community that the file does not name
Subsystem of workspaceTestingODEs (franciscozorrilla/Chalmers-iGEM2018), a genome-scale metabolic model of an organism or community that the file does not name. It holds 30 reactions.

reaction | equation | compartment | EC | gene rule | PMID
AGt3: silver transport out via proton antiport | silver [c_bth] + H+ [e] → silver [e] | several | - | - | -
CAt6pp: calcium / sodium antiporter (1:1) | Calcium [c_bth] + Sodium [p] ⇌ Calcium [p] + Sodium [c_bth] | several | - | - | -
CD2abcpp: Cadmium (Cd+2) ABC transporter (periplasm) | ATP [c_bth] + Cadmium [c_bth] + H2O [c_bth] → ADP [c_bth] + Cadmium [p] + Phosphate [c_bth] | several | 3.6.3.3, 3.6.3.46 | - | -
CD2t3pp: cadmium (Cd+2) transport out via proton antiport (periplasm) | Cadmium [c_bth] → Cadmium [p] | several | - | - | -
COBALT2tpp: cobalt transport in via permease (no H+) | Co2+ [e] → Co2+ [c_bth] | several | - | - | -
COBALT2abcpp: Cobalt (Co+2) ABC transporter (periplasm) | ATP [c_bth] + Co2+ [c_bth] + H2O [c_bth] → ADP [c_bth] + Co2+ [p] + Phosphate [c_bth] | several | - | - | -
COBALT2t3pp: cobalt (Co+2) transport out via proton antiport (periplasm) | Co2+ [c_bth] → Co2+ [p] | several | - | - | -
CU1abcpp: Copper (Cu +1) ABC transporter (periplasm) | ATP [c_bth] + Cu+ [c_bth] + H2O [c_bth] → ADP [c_bth] + Cu+ [p] + Phosphate [c_bth] | several | 3.6.3.54 | - | -
CU2abcpp: Copper (Cu+2) ABC transporter (periplasm) | ATP [c_bth] + Cu2+ [c_bth] + H2O [c_bth] → ADP [c_bth] + Cu2+ [p] + Phosphate [c_bth] | several | 3.6.3, 3.6.3.4 | - | -
FE2abcpp: iron (II) transport via ABC system (periplasm) | ATP [c_bth] + Fe2+ [p] + H2O [c_bth] → ADP [c_bth] + Fe2+ [c_bth] + Phosphate [c_bth] | several | - | - | -
FE3HOXabcpp: ferric-dicitrate transport via ABC system (periplasm) | ATP [c_bth] + Fe(III)hydroxamate [p] + H2O [c_bth] → ADP [c_bth] + Fe(III)hydroxamate [c_bth] + Phosphate [c_bth] | several | - | - | -
FECRMabcpp: ferrichrome transport via ABC system (periplasm) | ATP [c_bth] + Ferrichrome [p] + H2O [c_bth] → ADP [c_bth] + Ferrichrome [c_bth] + Phosphate [c_bth] | several | 3.6.3.34 | - | -
FEOXAMabcpp: ferroxamine transport via ABC system (periplasm) | ATP [c_bth] + ferroxamine [p] + H2O [c_bth] → ADP [c_bth] + ferroxamine [c_bth] + Phosphate [c_bth] | several | - | - | -
HG2abcpp: Mercury (Hg+2) ABC transporter (periplasm) | ATP [c_bth] + H2O [c_bth] + Hg2+ [c_bth] → ADP [c_bth] + Hg2+ [p] + Phosphate [c_bth] | several | - | - | -
HG2t3pp: mercury (Hg+2) transport out via proton antiport (periplasm) | Hg2+ [c_bth] → Hg2+ [p] | several | - | - | -
Kabcpp: Potassium ABC transporter (periplasm) | ATP [c_bth] + H2O [c_bth] + potassium [p] → ADP [c_bth] + potassium [c_bth] + Phosphate [c_bth] | several | 3.6.3.10, 3.6.3.12 | - | -
Kt2pp: potassium transport in via proton symport (periplasm) | potassium [p] → potassium [c_bth] | several | - | - | -
MG2tpp: magnesium (+2) transport in via diffusion | magnesium [p] → magnesium [c_bth] | several | - | - | -
MG2uabcpp: Magnesium (Mg+2) ABC transporter (ubtake, periplasm) | ATP [c_bth] + H2O [c_bth] + magnesium [p] → ADP [c_bth] + magnesium [c_bth] + Phosphate [c_bth] | several | 3.6.3.2 | - | -
MN2t3pp: manganese (Mn+2) transport out via proton antiport (periplasm) | Mn2+ [c_bth] → Mn2+ [p] | several | - | - | -
NAt3_2pp: sodium proton antiporter (H:NA is 2) (periplasm) | Sodium [c_bth] → Sodium [p] | several | - | - | -
NH4tpp: ammonia reversible transport (periplasm) | Ammonium [c_bth] ⇌ Ammonium [p] | several | - | - | -
PIuabcpp: phosphate transport via ABC system (uptake, periplasm) | ATP [c_bth] + H2O [c_bth] + Phosphate [p] → ADP [c_bth] + 2 Phosphate [c_bth] | several | 3.6.3.27 | - | -
ZN2abcpp: Zinc (Zn+2) ABC transporter (periplasm) | ATP [c_bth] + H2O [c_bth] + Zinc [c_bth] → ADP [c_bth] + Phosphate [c_bth] + Zinc [p] | several | 3.6.3.5 | - | -
NH4tppe: ammonia reversible transport (periplasm) | Ammonium [e] ⇌ Ammonium [p] | several | - | - | -
SULabcpp: sulfate transport via ABC system (periplasm) | ATP [c_bth] + H2O [c_bth] + Sulfate [p] → ADP [c_bth] + Phosphate [c_bth] + Sulfate [c_bth] | several | 3.6.3.25 | - | -
NI2abcpp: Nickle (Ni+2) ABC transporter (periplasm) | ATP [c_bth] + H2O [c_bth] + nickel [c_bth] → ADP [c_bth] + nickel [p] + Phosphate [c_bth] | several | 3.6.3.24 | - | -
NI2tpp: nickel (+2) transport in via permease (no H+) | nickel [p] → nickel [c_bth] | several | - | - | -
NI2t3pp: nickle (Ni+2) transport out via proton antiport (periplasm) | nickel [c_bth] → nickel [p] | several | - | - | -
NI2uabcpp: nickel transport via ABC system (uptake, periplasm) | ATP [c_bth] + H2O [c_bth] + nickel [p] → ADP [c_bth] + nickel [c_bth] + Phosphate [c_bth] | several | 3.6.3.24 | - | -